One subsystem of Path2Models BMID000000141827, a genome-scale metabolic model of Hydrogenobaculum sp. 3684: 4 reactions and 4 genes.
The model assigns no subsystems; reactions are grouped by the KEGG pathway of their KEGG reaction, so a group may be only a fragment of its pathway. Arrows are two-way because the pipeline did not curate directions.

reaction | equation | compartment | EC | gene rule | PMID
Hydrogen selenide:NADP+ oxidoreductase | trioxoselenate(2-) + 3 2'-O-phosphonatoadenosine 5'-{3-[1-(3-carbamoyl-1,4-dihydropyridin-1-yl)-1,4-anhydro-D-ribitol-5-yl] diphosphate} + 3 H(+) ⇌ hydrogen selenide + 3 2'-O-phosphonatoadenosine 5'-{3-[1-(3-carbamoylpyridinio)-1,4-anhydro-D-ribitol-5-yl] diphosphate} + 3 H2O | intracellular | 1.8.1.9 | hyd:Hyd3684_0610 or hyd:Hyd3684_1427 | 9847135
methaneselenol:NADP+ oxidoreductase | 2 2'-O-phosphonatoadenosine 5'-{3-[1-(3-carbamoyl-1,4-dihydropyridin-1-yl)-1,4-anhydro-D-ribitol-5-yl] diphosphate} + 2 H(+) + Methylselenic acid ⇌ 2 2'-O-phosphonatoadenosine 5'-{3-[1-(3-carbamoylpyridinio)-1,4-anhydro-D-ribitol-5-yl] diphosphate} + 2 H2O + Methaneselenol | intracellular | 1.8.1.9 | hyd:Hyd3684_0610 or hyd:Hyd3684_1427 | 9847135
5-methyltetrahydropteroyltri-L-glutamate:L-selenohomocysteine Se-methyltransferase | Selenohomocysteine + 5-methyltetrahydropteroyltri-L-glutamate ⇌ (2S)-2-amino-4-(methylseleno)butanoic acid + tetrahydropteroyltri-L-glutamate | intracellular | 2.1.1.14 | hyd:Hyd3684_1467 | 9847135
Selenomethionine:tRNAMet ligase (AMP-forming) | ATP(3-) + (2S)-2-amino-4-(methylseleno)butanoic acid + tRNA(Met) ⇌ 5'-O-phosphonatoadenosine + diphosphate + Selenomethionyl-tRNA(Met) + 2 protium(1+) | intracellular | 6.1.1.10 | hyd:Hyd3684_0340 | 9847135

Subsystem: Selenocompound metabolism